Cardiolipin Biosynthesis CL(8:0/11:0/i-17:0/18:2(9Z,11Z)) (SMP0226911)

Organism: Homo sapiens
Category: Metabolite Pathway / Metabolic

Summary
Cardiolipin (CL) is an important component of the inner mitochondrial membrane where it constitutes about 20% of the total lipid composition. It is essential for the optimal function of numerous enzymes that are involved in mitochondrial energy metabolism (Wikipedia). Cardiolipin biosynthesis occurs mainly in the mitochondria, but there also exists an alternative synthesis route for CDP-diacylglycerol that takes place in the endoplasmic reticulum. This second route may supplement this pathway. All membrane-localized enzymes are coloured dark green in the image. First, dihydroxyacetone phosphate (or glycerone phosphate) from glycolysis is used by the cytosolic enzyme glycerol-3-phosphate dehydrogenase [NAD(+)] to synthesize sn-glycerol 3-phosphate. Second, the mitochondrial outer membrane enzyme glycerol-3-phosphate acyltransferase esterifies an acyl-group to the sn-1 position of sn-glycerol 3-phosphate to form 1-acyl-sn-glycerol 3-phosphate (lysophosphatidic acid or LPA). Third, the enzyme 1-acyl-sn-glycerol-3-phosphate acyltransferase converts LPA into phosphatidic acid (PA or 1,2-diacyl-sn-glycerol 3-phosphate) by esterifying an acyl-group to the sn-2 position of the glycerol backbone. PA is then transferred to the inner mitochondrial membrane to continue cardiolipin synthesis. Fourth, magnesium-dependent phosphatidate cytidylyltransferase catalyzes the conversion of PA into CDP-diacylglycerol. Fifth, CDP-diacylglycerol--glycerol-3-phosphate 3-phosphatidyltransferase synthesizes phosphatidylglycerophosphate (PGP). Sixth, phosphatidylglycerophosphatase and protein-tyrosine phosphatase dephosphorylates PGP to form phosphatidylglycerol (PG). Last, cardiolipin synthase catalyzes the synthesis of cardiolipin by transferring a phosphatidyl group from a second CDP-diacylglycerol to PG. It requires a divalent metal cation cofactor.

Reactions among these elements
1. Dihydroxyacetone phosphate + NADH => Glycerol 3-phosphate + NAD; catalysed by Glycerol-3-phosphate dehydrogenase [NAD(+)], cytoplasmic (GPD1)
2. Octanoyl-CoA + Glycerol 3-phosphate => Coenzyme A + LysoPA(8:0/0:0); catalysed by Glycerol-3-phosphate acyltransferase (GPAM)

Proteins
Glycerol-3-phosphate dehydrogenase [NAD(+)], cytoplasmic (GPD1, P21695); 1-Acyl-sn-glycerol-3-phosphate acyltransferase epsilon (AGPAT5, Q9NUQ2); Phosphatidate cytidylyltransferase 2 (CDS2, O95674); CDP-diacylglycerol--glycerol-3-phosphate 3-phosphatidyltransferase, mitochondrial (PGS1, Q32NB8); Phosphatidylglycerophosphatase and protein-tyrosine phosphatase 1 (PTPMT1, Q8WUK0); Cardiolipin synthase (CRLS1, Q9UJA2); Glycerol-3-phosphate acyltransferase

Genes in the diagram
GPAM

Metabolites
CDP-DG(i-17:0/18:2(9Z,11Z)); Coenzyme A; Cytidine monophosphate; Cytidine triphosphate; Dihydroxyacetone phosphate; Glycerol 3-phosphate; Hydrogen Ion; LysoPA(8:0/0:0); NAD; NADH; Octanoyl-CoA; PG(16:0/16:0); Phosphate; Pyrophosphate; Undecanoyl-CoA; Water

References
PMID 16678169, PMID 21173190, PMID 22409430, PMID 18238778, PMID 16460752, PMID 24549054, PMID 7772607, PMID 14702039, PMID 17974005